Path2Models BMID000000142737: Biosynthesis of unsaturated fatty acids
Organism: Corynebacterium pseudotuberculosis 1/06-A
3 reactions and 3 genes.
The model assigns no subsystems; reactions are grouped by the KEGG pathway of their KEGG reaction, so a group may be only a fragment of its pathway. Arrows are two-way because the pipeline did not curate directions.

reaction | equation | compartment | EC | gene rule | PMID
MNXR1990_i: Stearoyl-CoA hydrolase | H2O + stearoyl-CoA(4-) <=> H(+) + CoA + stearate | intracellular | 3.1.2.2, 3.1.2.20 | Cp106_1159 | -
MNXR1991_i: Oleoyl-CoA hydrolase | H2O + oleoyl-CoA(4-) <=> H(+) + CoA + oleate | intracellular | 3.1.2.-, 3.1.2.2, 3.1.2.20 | Cp106_1159 | -
MNXR1988_i: Palmitoyl-CoA hydrolase | H2O + palmitoyl-CoA <=> H(+) + palmitate + CoA | intracellular | 3.1.2.2, 3.1.2.22 | Cp106_1159 or Cp106_0249 or Cp106_1495 | -

Genes: Cp106_1159, Cp106_0249, Cp106_1495